output_orthofinder_from_HS (PaulineGHG/aucomana): glycolysis IV (plant cytosol)
Organism: an organism or community that the file does not name
8 reactions and 14 genes.

1. phosphopyruvate hydratase
   2-phospho-D-glycerate ⇌ H2O + phosphoenolpyruvate  (cytosol)
   Genes: EC042_2978

2. pyruvate kinase I
   H+ + phosphoenolpyruvate + ADP → pyruvate + ATP  (cytosol)
   Genes: (EC042_2021) or (EC042_1843)

3. 2,3-bisphosphoglycerate-dependent phosphoglycerate mutase
   2-phospho-D-glycerate ⇌ 3-phospho-D-glycerate  (cytosol)
   Genes: (EC042_3922) or (EC042_0775)

4. phosphoglycerate kinase
   3-phospho-D-glycerate + ATP ⇌ 3-phospho-D-glyceroyl phosphate + ADP  (cytosol)
   Genes: EC042_3135

5. glyceraldehyde-3-phosphate dehydrogenase (phosphorylating)
   D-glyceraldehyde 3-phosphate + phosphate + NAD+ ⇌ 3-phospho-D-glyceroyl phosphate + NADH + H+  (cytosol)
   Genes: (EC042_1547) or (EC042_1945)

6. 6-phosphofructokinase
   ATP + β-D-fructofuranose 6-phosphate → H+ + ADP + β-D-fructose 1,6-bisphosphate  (cytosol)
   Genes: (EC042_4290) or (EC042_1888)

7. fructose-bisphosphate aldolase, class II family
   β-D-fructose 1,6-bisphosphate ⇌ glycerone phosphate + D-glyceraldehyde 3-phosphate  (cytosol)
   Genes: (EC042_3134) or (EC042_2329) or (EC042_1939)

8. triosephosphate isomerase
   D-glyceraldehyde 3-phosphate ⇌ glycerone phosphate  (cytosol)
   Genes: EC042_4293

Genes: EC042_2978, EC042_3922, EC042_0775, EC042_4290, EC042_1888, EC042_3134, EC042_2329, EC042_1939, EC042_1547, EC042_1945, EC042_2021, EC042_1843, EC042_3135, EC042_4293